GCA_009680455.1 (dienerlab/2026_strain_course): putrescine degradation IV
Organism: an organism or community that the file does not name
3 reactions and 3 genes.

- 2 H+ + NADH + beta-Alanine <=> H2O + NAD + 3-Aminopropanal in the cytosol. 3-aminopropanal:NAD+ oxidoreductase (EC 1.2.1.3), encoded by WKRD01000002_1_371 or WKRD01000014_1_20.
- H2O + NAD + 4-Aminobutanal => 2 H+ + NADH + GABA in the cytosol. 4-aminobutanal:NAD+ 1-oxidoreductase (EC 1.2.1.3), encoded by WKRD01000002_1_371 or WKRD01000014_1_20.
- 4-Aminobutanal <=> H2O + 1-Pyrroline in the cytosol. rxn05118 (EC 2.6.1.82), encoded by WKRD01000010_1_5.